D-arabinose degradation V in Serinicoccus marinus
Subsystem of Serinicoccus-marinus (paromita98/RECONSTRUCTION-OF-GENOME-SCALE-METABOLIC-MODEL), a genome-scale metabolic model of Serinicoccus marinus. It holds 26 reactions and 3 genes.

reaction | equation | compartment | EC | gene rule | PMID
Glycerol:NAD+ oxidoreductase | NAD + Glycerol ⇌ H+ + NADH + D-Glyceraldehyde | cytosol | 1.1.1.21, 1.1.1.139 | NZ_CP043808_1_1669640_1670455 or NZ_CP043808_1_2818949_2818134 | -
Glycerol:NADP+ oxidoreductase | NADP + Glycerol ⇌ H+ + NADPH + D-Glyceraldehyde | cytosol | 1.1.1.2 | NZ_CP043808_1_1669640_1670455 or NZ_CP043808_1_2818949_2818134 or NZ_CP043808_1_991142_992146 | -
Xylitol:NADP+ oxidoreductase | NADP + Xylitol ⇌ H+ + NADPH + Xylose | cytosol | 1.1.1.21, 1.1.1.139 | NZ_CP043808_1_1669640_1670455 or NZ_CP043808_1_2818949_2818134 | -
L-Arabitol:NAD+ 1-oxidoreductase | NAD + L-Lyxitol ⇌ H+ + NADH + L-Arabinose | cytosol | 1.1.1.21, 1.1.1.139 | NZ_CP043808_1_1669640_1670455 or NZ_CP043808_1_2818949_2818134 | -
L-Arabitol:NADP+ 1-oxidoreductase | NADP + L-Lyxitol ⇌ H+ + NADPH + L-Arabinose | cytosol | 1.1.1.21, 1.1.1.139 | NZ_CP043808_1_1669640_1670455 or NZ_CP043808_1_2818949_2818134 | -
D-Glucitol:NADP+ 1-oxidoreductase | NADP + Sorbitol ⇌ H+ + D-Glucose + NADPH | cytosol | 1.1.1.21, 1.1.1.139 | NZ_CP043808_1_1669640_1670455 or NZ_CP043808_1_2818949_2818134 | -
Propane-1,2-diol:NAD+ 1-oxidoreductase | NADP + 1,2-Propanediol ⇌ H+ + NADPH + Lactaldehyde | cytosol | 1.1.1.55 | NZ_CP043808_1_1669640_1670455 or NZ_CP043808_1_2818949_2818134 or NZ_CP043808_1_991142_992146 | -
Lactaldehyde:NAD+ 1-oxidoreductase | NAD + Lactaldehyde ⇌ H+ + NADH + 2-Oxopropanal | cytosol | 1.1.1.21, 1.1.1.139 | NZ_CP043808_1_1669640_1670455 or NZ_CP043808_1_2818949_2818134 | -
(R)-Lactaldehyde:NAD+ oxidoreductase | NAD + D-Lactaldehyde ⇌ H+ + NADH + 2-Oxopropanal | cytosol | 1.1.1.21, 1.1.1.139 | NZ_CP043808_1_2818949_2818134 | -
Lactaldehyde:NAD+ 1-oxidoreductase | NAD + L-Lactaldehyde ⇌ H+ + NADH + 2-Oxopropanal | cytosol | 1.1.1.21, 1.1.1.139 | NZ_CP043808_1_1669640_1670455 or NZ_CP043808_1_2818949_2818134 | -
Alditol:NAD+ 1-oxidoreductase | NAD + Alditol ⇌ H+ + NADH + Aldose | cytosol | 1.1.1.21, 1.1.1.139 | NZ_CP043808_1_1669640_1670455 or NZ_CP043808_1_2818949_2818134 | -
Alditol:NADP+ 1-oxidoreductase | NADP + Alditol ⇌ H+ + NADPH + Aldose | cytosol | 1.1.1.21, 1.1.1.139 | NZ_CP043808_1_1669640_1670455 or NZ_CP043808_1_2818949_2818134 | -
galactitol:NAD+ 1-oxidoreductase | H+ + NADH + Galactose ⇌ NAD + Dulcose | cytosol | 1.1.1.21, 1.1.1.139 | NZ_CP043808_1_1669640_1670455 or NZ_CP043808_1_2818949_2818134 | -
galactitol:NADP+ 1-oxidoreductase | H+ + NADPH + Galactose ⇌ NADP + Dulcose | cytosol | 1.1.1.21, 1.1.1.139 | NZ_CP043808_1_1669640_1670455 or NZ_CP043808_1_2818949_2818134 | -
galactitol:NAD+ 1-oxidoreductase | H+ + NADH + beta D-Galactose ⇌ NAD + Dulcose | cytosol | 1.1.1.21, 1.1.1.139 | NZ_CP043808_1_1669640_1670455 or NZ_CP043808_1_2818949_2818134 | -
galactitol:NAD+ 1-oxidoreductase | H+ + NADH + alpha-D-Galactose ⇌ NAD + Dulcose | cytosol | 1.1.1.21, 1.1.1.139 | NZ_CP043808_1_1669640_1670455 or NZ_CP043808_1_2818949_2818134 | -
galactitol:NADP+ 1-oxidoreductase | H+ + NADPH + beta D-Galactose ⇌ NADP + Dulcose | cytosol | 1.1.1.21, 1.1.1.139 | NZ_CP043808_1_1669640_1670455 or NZ_CP043808_1_2818949_2818134 | -
galactitol:NADP+ 1-oxidoreductase | H+ + NADPH + alpha-D-Galactose ⇌ NADP + Dulcose | cytosol | 1.1.1.21, 1.1.1.139 | NZ_CP043808_1_1669640_1670455 or NZ_CP043808_1_2818949_2818134 | -
xylitol:NADP+ oxidoreductase | NADP + Xylitol ⇌ H+ + NADPH + alpha-D-Xylose | cytosol | 1.1.1.21, 1.1.1.139 | NZ_CP043808_1_1669640_1670455 or NZ_CP043808_1_2818949_2818134 | -
xylitol:NADP+ oxidoreductase | NADP + Xylitol ⇌ H+ + NADPH + beta-D-Xylose | cytosol | 1.1.1.21, 1.1.1.139 | NZ_CP043808_1_1669640_1670455 or NZ_CP043808_1_2818949_2818134 | -
L-Arabitol:NAD+ 1-oxidoreductase | NAD + L-Lyxitol ⇌ H+ + NADH + beta-L-Arabinose | cytosol | 1.1.1.21, 1.1.1.139 | NZ_CP043808_1_1669640_1670455 or NZ_CP043808_1_2818949_2818134 | -
L-Arabitol:NADP+ 1-oxidoreductase | NADP + L-Lyxitol ⇌ H+ + NADPH + beta-L-Arabinose | cytosol | 1.1.1.21, 1.1.1.139 | NZ_CP043808_1_1669640_1670455 or NZ_CP043808_1_2818949_2818134 | -
L-Arabitol:NAD+ 1-oxidoreductase | NAD + L-Lyxitol ⇌ H+ + NADH + alpha-L-Arabinose | cytosol | 1.1.1.21, 1.1.1.139 | NZ_CP043808_1_1669640_1670455 or NZ_CP043808_1_2818949_2818134 | -
L-Arabitol:NADP+ 1-oxidoreductase | NADP + L-Lyxitol ⇌ H+ + NADPH + alpha-L-Arabinose | cytosol | 1.1.1.21, 1.1.1.139 | NZ_CP043808_1_1669640_1670455 or NZ_CP043808_1_2818949_2818134 | -
Propane-1,2-diol:NAD+ 1-oxidoreductase | NADP + (2S)-propane-1,2-diol ⇌ H+ + NADPH + L-Lactaldehyde | cytosol | 1.1.1.55 | NZ_CP043808_1_1669640_1670455 or NZ_CP043808_1_2818949_2818134 or NZ_CP043808_1_991142_992146 | -
Propane-1,2-diol:NAD+ 1-oxidoreductase | NADP + (R)-1,2-Propanediol ⇌ H+ + NADPH + D-Lactaldehyde | cytosol | 1.1.1.21, 1.1.1.139 | NZ_CP043808_1_1669640_1670455 or NZ_CP043808_1_2818949_2818134 | -

Genes: NZ_CP043808_1_1669640_1670455, NZ_CP043808_1_2818949_2818134, NZ_CP043808_1_991142_992146